AGORA 1.03 Lactobacillus casei ATCC 334: Lysine metabolism
Organism: Lactobacillus casei ATCC 334
8 reactions and 7 genes.

- 2-Oxoglutarate + N6-Acetyl-LL-2,6-diaminoheptanedioate <=> N Acetyl L 2 amino 6 oxopimelate + L-glutamate(1-) in the cytosol. Acetyl-L,L-diaminopimelate aminotransferase, encoded by 321967.8.peg.2103 or 321967.8.peg.829.
- 6-amino-2-oxohexanoic acid <=> 1-piperideine-2-carboxylate + Water in the cytosol. 6-Amino-2-oxohexanoate cyclation, no gene assigned.
- Water + N6-Acetyl-LL-2,6-diaminoheptanedioate => LL-2,6-Diaminoheptanedioate + acetate in the cytosol. N-acetyl-L,L-diaminopimelate deacetylase irreversible, encoded by 321967.8.peg.107.
- LL-2,6-Diaminoheptanedioate <=> meso-2,6-Diaminoheptanedioate in the cytosol. diaminopimelate epimerase (EC 5.1.1.7), encoded by 321967.11.peg.122.
- meso-2,6-Diaminoheptanedioate + proton => carbon dioxide + L-lysinium(1+) in the cytosol. diaminopimelate decarboxylase (EC 4.1.1.20), encoded by 321967.11.peg.120.
- L-Aspartate 4-semialdehyde + pyruvate => 2,3-Dihydrodipicolinate + 2 Water + proton in the cytosol. dihydrodipicolinate synthase, encoded by 321967.8.peg.106.
- 2,3-Dihydrodipicolinate + proton + Nicotinamide adenine dinucleotide phosphate - reduced => Nicotinamide adenine dinucleotide phosphate + 2,3,4,5-Tetrahydrodipicolinate in the cytosol. dihydrodipicolinate reductase (NADPH) (EC 1.3.1.26), encoded by 321967.8.peg.105.
- L-2-Amino-6-oxopimelate => Water + proton + 2,3,4,5-Tetrahydrodipicolinate in the cytosol. L-2-Amino-6-oxopimelate conversion to 2,3,4,5-Tetrahydrodipicolinate (spontaneous), no gene assigned.